Metabolic pathways - Stenotrophomonas rhizophila (part 4 of 7)
KEGG pathway srh01100
Organism: Stenotrophomonas rhizophila (Prokaryotes > Bacteria > other Gammaproteobacteria > Stenotrophomonas)
The steps and any description are KEGG's general ones. This genome's genes are matched to them by orthology.

## KDO2-lipid A biosynthesis, Raetz pathway, LpxL-LpxM type (module M00060, partly present)
Step 3: UDP-3-O-(3-hydroxytetradecanoyl)-D-glucosamine <=> UDP-2,3-bis(3-hydroxytetradecanoyl)glucosamine. UDP-3-O-(3-hydroxytetradecanoyl)-D-glucosamine + (3R)-3-Hydroxytetradecanoyl-[acyl-carrier protein] <=> UDP-2,3-bis(3-hydroxytetradecanoyl)glucosamine + Acyl-carrier protein (R04550, EC 2.3.1.191). Catalysed by UDP-3-O-[3-hydroxymyristoyl] glucosamine N-acyltransferase: BAY15_1376.
Step 4: UDP-2,3-bis(3-hydroxytetradecanoyl)glucosamine <=> Lipid X. UDP-2,3-bis(3-hydroxytetradecanoyl)glucosamine + H2O <=> UMP + Lipid X (R04549, EC 3.6.1.54). Catalysed by UDP-2,3-diacylglucosamine hydrolase: BAY15_0986.
Step 5: UDP-2,3-bis(3-hydroxytetradecanoyl)glucosamine + Lipid X <=> Lipid A disaccharide. UDP-2,3-bis(3-hydroxytetradecanoyl)glucosamine + Lipid X <=> UDP + Lipid A disaccharide (R04606, EC 2.4.1.182). Catalysed by lipid-A-disaccharide synthase: BAY15_1373.
Step 6: Lipid A disaccharide <=> 2,3,2'3'-Tetrakis(3-hydroxytetradecanoyl)-D-glucosaminyl-1,6-beta-D-glucosamine 1,4'-bisphosphate. ATP + Lipid A disaccharide <=> ADP + 2,3,2'3'-Tetrakis(3-hydroxytetradecanoyl)-D-glucosaminyl-1,6-beta-D-glucosamine 1,4'-bisphosphate (R04657, EC 2.7.1.130). Catalysed by tetraacyldisaccharide 4'-kinase: BAY15_1505.
Step 7: 2,3,2'3'-Tetrakis(3-hydroxytetradecanoyl)-D-glucosaminyl-1,6-beta-D-glucosamine 1,4'-bisphosphate <=> 3-Deoxy-D-manno-octulosonyl-lipid IV(A). 2,3,2'3'-Tetrakis(3-hydroxytetradecanoyl)-D-glucosaminyl-1,6-beta-D-glucosamine 1,4'-bisphosphate + CMP-3-deoxy-D-manno-octulosonate <=> 3-Deoxy-D-manno-octulosonyl-lipid IV(A) + CMP (R04658, EC 2.4.99.12). Catalysed by 3-deoxy-D-manno-octulosonic-acid transferase: BAY15_3082.
Step 8: 3-Deoxy-D-manno-octulosonyl-lipid IV(A) <=> KDO2-lipid IVA. 3-Deoxy-D-manno-octulosonyl-lipid IV(A) + CMP-3-deoxy-D-manno-octulosonate <=> KDO2-lipid IVA + CMP (R05074, EC 2.4.99.13). Catalysed by 3-deoxy-D-manno-octulosonic-acid transferase: BAY15_3082.
Step 9: KDO2-lipid IVA <=> Lauroyl-KDO2-lipid IV(A). Dodecanoyl-[acyl-carrier protein] + KDO2-lipid IVA <=> Lauroyl-KDO2-lipid IV(A) + Acyl-carrier protein (R05146, EC 2.3.1.241). Catalysed by Kdo2-lipid IVA lauroyltransferase/acyltransferase: BAY15_3083, BAY15_3322.
Step 10: Lauroyl-KDO2-lipid IV(A) <=> KDO2-lipid A. Reaction R05075. No gene is listed for this step.

## Methionine biosynthesis, aspartate => homoserine => methionine (module M00017, partly present)
Step 1: L-Aspartate <=> 4-Phospho-L-aspartate. Reaction R00480 (BAY15_1743, BAY15_1163), as in step 1 of module M00016.
Step 2: 4-Phospho-L-aspartate <=> L-Aspartate 4-semialdehyde. Reaction R02291 (BAY15_2599), as in step 2 of module M00016.
Step 3: L-Aspartate 4-semialdehyde <=> L-Homoserine. Reaction R01773 (BAY15_2805, BAY15_1743), as in step 3 of module M00018. Alternatively: Reaction R01775 (BAY15_2805, BAY15_1743), as in step 3 of module M00018.
Step 4: L-Homoserine <=> O-Succinyl-L-homoserine. Succinyl-CoA + L-Homoserine <=> CoA + O-Succinyl-L-homoserine (R01777, EC 2.3.1.46). Catalysed by homoserine O-acetyltransferase/O-succinyltransferase: BAY15_2445, BAY15_2807.
Step 5: O-Succinyl-L-homoserine <=> L-Cystathionine. O-Succinyl-L-homoserine + L-Cysteine <=> L-Cystathionine + Succinate (R03260, EC 2.5.1.48). Catalysed by cystathionine gamma-synthase: BAY15_2806.
Step 6: From the product of step 3: L-Homoserine <=> O-Phospho-L-homoserine. Reaction R01771 (BAY15_1744), as in step 4 of module M00018.
Step 7: O-Phospho-L-homoserine <=> L-Cystathionine. Reaction R13363. No gene is listed for this step.
Step 8: L-Cystathionine <=> L-Homocysteine. Reaction R01286. No gene is listed for this step.
Step 9: L-Homocysteine <=> L-Methionine. 5-Methyltetrahydrofolate + L-Homocysteine <=> Tetrahydrofolate + L-Methionine (R00946, EC 2.1.1.13). Catalysed by 5-methyltetrahydrofolate--homocysteine methyltransferase: BAY15_2358, BAY15_2359. Alternatively: 5-Methyltetrahydropteroyltri-L-glutamate + L-Homocysteine <=> Tetrahydropteroyltri-L-glutamate + L-Methionine (R04405, EC 2.1.1.14). Catalysed by 5-methyltetrahydropteroyltriglutamate--homocysteine methyltransferase: BAY15_0374.

## Reductive citrate cycle (Arnon-Buchanan cycle) (module M00173, partly present)
Step 1: Acetyl-CoA <=> Pyruvate. Reaction R01196 or R10866. No gene is listed for this step.
Step 2: Pyruvate <=> Phosphoenolpyruvate. ATP + Pyruvate + H2O <=> AMP + Phosphoenolpyruvate + Orthophosphate (R00199, EC 2.7.9.2). Catalysed by pyruvate, water dikinase: BAY15_2255.
Step 3: Phosphoenolpyruvate <=> Oxaloacetate. Orthophosphate + Oxaloacetate <=> H2O + Phosphoenolpyruvate + CO2 (R00345, EC 4.1.1.31). Catalysed by phosphoenolpyruvate carboxylase: BAY15_0823.
Step 4: Oxaloacetate <=> (S)-Malate. Reaction R00342 (BAY15_0959), as in step 10 of module M00009.
Step 5: (S)-Malate <=> Fumarate. Reaction R01082 (BAY15_2397, BAY15_2373), as in step 9 of module M00009.
Step 6: Fumarate <=> Succinate. Reaction R02164 (BAY15_1600, BAY15_1601, BAY15_1598, BAY15_1599), as in step 8 of module M00009.
Step 7: Succinate <=> Succinyl-CoA. Reaction R00405 (BAY15_2915, BAY15_2916), as in step 7 of module M00009.
Step 8: Succinyl-CoA <=> 2-Oxoglutarate. Reaction R01197. No gene is listed for this step.
Step 9: 2-Oxoglutarate <=> Isocitrate. Reaction R00267 (BAY15_3430), as in step 3 of module M00009.
Step 10: Isocitrate <=> cis-Aconitate. Reaction R01900 (BAY15_1807, BAY15_1804), as in step 2 of module M00009.
Step 11: cis-Aconitate <=> Citrate. Reaction R01325 (BAY15_1807, BAY15_1804), as in step 2 of module M00009.
Step 12: Citrate <=> (3S)-Citryl-CoA. Reaction R01322. No gene is listed for this step.
Step 13: (3S)-Citryl-CoA <=> Oxaloacetate + Acetyl-CoA. Reaction R00354. No gene is listed for this step.

## C5 isoprenoid biosynthesis, non-mevalonate pathway (module M00096, partly present)
Step 1: D-Glyceraldehyde 3-phosphate + Pyruvate <=> 1-Deoxy-D-xylulose 5-phosphate. Pyruvate + D-Glyceraldehyde 3-phosphate <=> 1-Deoxy-D-xylulose 5-phosphate + CO2 (R05636, EC 2.2.1.7). Catalysed by 1-deoxy-D-xylulose-5-phosphate synthase: BAY15_2522.
Step 2: 1-Deoxy-D-xylulose 5-phosphate <=> 2-C-Methyl-D-erythritol 4-phosphate. 2-C-Methyl-D-erythritol 4-phosphate + NADP+ <=> 1-Deoxy-D-xylulose 5-phosphate + NADPH + H+ (R05688, EC 1.1.1.267). Catalysed by 1-deoxy-D-xylulose-5-phosphate reductoisomerase: BAY15_1379.
Step 3: 2-C-Methyl-D-erythritol 4-phosphate <=> 4-(Cytidine 5'-diphospho)-2-C-methyl-D-erythritol. 2-C-Methyl-D-erythritol 4-phosphate + CTP <=> 4-(Cytidine 5'-diphospho)-2-C-methyl-D-erythritol + Diphosphate (R05633, EC 2.7.7.60). Catalysed by 2-C-methyl-D-erythritol 4-phosphate cytidylyltransferase: BAY15_1539.
Step 4: 4-(Cytidine 5'-diphospho)-2-C-methyl-D-erythritol <=> 2-Phospho-4-(cytidine 5'-diphospho)-2-C-methyl-D-erythritol. 4-(Cytidine 5'-diphospho)-2-C-methyl-D-erythritol + ATP <=> 2-Phospho-4-(cytidine 5'-diphospho)-2-C-methyl-D-erythritol + ADP (R05634, EC 2.7.1.148). Catalysed by 4-diphosphocytidyl-2-C-methyl-D-erythritol kinase: BAY15_0905.
Step 5: 2-Phospho-4-(cytidine 5'-diphospho)-2-C-methyl-D-erythritol <=> 2-C-Methyl-D-erythritol 2,4-cyclodiphosphate. 2-Phospho-4-(cytidine 5'-diphospho)-2-C-methyl-D-erythritol <=> 2-C-Methyl-D-erythritol 2,4-cyclodiphosphate + CMP (R05637, EC 4.6.1.12). Catalysed by 2-C-methyl-D-erythritol 2,4-cyclodiphosphate synthase: BAY15_1540.
Step 6: 2-C-Methyl-D-erythritol 2,4-cyclodiphosphate <=> 1-Hydroxy-2-methyl-2-butenyl 4-diphosphate. 2-C-Methyl-D-erythritol 2,4-cyclodiphosphate + 2 Reduced ferredoxin <=> 1-Hydroxy-2-methyl-2-butenyl 4-diphosphate + H2O + 2 Oxidized ferredoxin (R08689, EC 1.17.7.1). Catalysed by (E)-4-hydroxy-3-methylbut-2-enyl-diphosphate synthase: BAY15_1587. Alternatively: 1-Hydroxy-2-methyl-2-butenyl 4-diphosphate + H2O + Oxidized flavodoxin <=> 2-C-Methyl-D-erythritol 2,4-cyclodiphosphate + Reduced flavodoxin (R10859, EC 1.17.7.3). Catalysed by (E)-4-hydroxy-3-methylbut-2-enyl-diphosphate synthase: BAY15_1587.
Step 7: 1-Hydroxy-2-methyl-2-butenyl 4-diphosphate <=> Isopentenyl diphosphate. 1-Hydroxy-2-methyl-2-butenyl 4-diphosphate + 2 Reduced ferredoxin + 2 H+ <=> Isopentenyl diphosphate + 2 Oxidized ferredoxin + H2O (R05884, EC 1.17.7.4). Catalysed by 4-hydroxy-3-methylbut-2-en-1-yl diphosphate reductase: BAY15_1269.
Step 8: Isopentenyl diphosphate <=> Dimethylallyl diphosphate. Reaction R01123. No gene is listed for this step.

## Pimeloyl-ACP biosynthesis, BioC-BioH pathway, malonyl-ACP => pimeloyl-ACP (module M00572, partly present)
Step 1: Malonyl-[acyl-carrier protein] <=> Malonyl-[acp] methyl ester. S-Adenosyl-L-methionine + Malonyl-[acyl-carrier protein] <=> S-Adenosyl-L-homocysteine + Malonyl-[acp] methyl ester (R09543, EC 2.1.1.197). Catalysed by malonyl-CoA O-methyltransferase: BAY15_3549.
Step 2: Malonyl-[acp] methyl ester <=> 3-Ketoglutaryl-[acp] methyl ester. Malonyl-[acp] methyl ester + Malonyl-[acyl-carrier protein] <=> 3-Ketoglutaryl-[acp] methyl ester + CO2 + Acyl-carrier protein (R10115, EC 2.3.1.179, 2.3.1.41). Catalysed by 3-oxoacyl-[acyl-carrier-protein] synthase I: BAY15_0664, BAY15_3642; 3-oxoacyl-[acyl-carrier-protein] synthase II: BAY15_1040, BAY15_3639.
Step 3: 3-Ketoglutaryl-[acp] methyl ester <=> 3-Hydroxyglutaryl-[acp] methyl ester. 3-Ketoglutaryl-[acp] methyl ester + NADPH + H+ <=> 3-Hydroxyglutaryl-[acp] methyl ester + NADP+ (R10116, EC 1.1.1.100). Catalysed by 3-oxoacyl-[acyl-carrier protein] reductase: BAY15_0356, BAY15_0474, BAY15_1038, BAY15_1968, BAY15_3134, BAY15_3548, BAY15_3640.
Step 4: 3-Hydroxyglutaryl-[acp] methyl ester <=> Enoylglutaryl-[acp] methyl ester. 3-Hydroxyglutaryl-[acp] methyl ester <=> Enoylglutaryl-[acp] methyl ester + H2O (R10117, EC 4.2.1.59). Catalysed by 3-hydroxyacyl-[acyl-carrier-protein] dehydratase: BAY15_1375.
Step 5: Enoylglutaryl-[acp] methyl ester <=> Glutaryl-[acp] methyl ester. Reaction R10118. No gene is listed for this step.
Step 6: Glutaryl-[acp] methyl ester <=> 3-Ketopimeloyl-[acp] methyl ester. Glutaryl-[acp] methyl ester + Malonyl-[acyl-carrier protein] <=> 3-Ketopimeloyl-[acp] methyl ester + CO2 + Acyl-carrier protein (R10119, EC 2.3.1.179, 2.3.1.41). Catalysed by 3-oxoacyl-[acyl-carrier-protein] synthase I: BAY15_0664, BAY15_3642; 3-oxoacyl-[acyl-carrier-protein] synthase II: BAY15_1040, BAY15_3639.
Step 7: 3-Ketopimeloyl-[acp] methyl ester <=> 3-Hydroxypimeloyl-[acp] methyl ester. 3-Ketopimeloyl-[acp] methyl ester + NADPH + H+ <=> 3-Hydroxypimeloyl-[acp] methyl ester + NADP+ (R10120, EC 1.1.1.100). Catalysed by 3-oxoacyl-[acyl-carrier protein] reductase: BAY15_0356, BAY15_0474, BAY15_1038, BAY15_1968, BAY15_3134, BAY15_3548, BAY15_3640.
Step 8: 3-Hydroxypimeloyl-[acp] methyl ester <=> Enoylpimeloyl-[acp] methyl ester. 3-Hydroxypimeloyl-[acp] methyl ester <=> Enoylpimeloyl-[acp] methyl ester + H2O (R10121, EC 4.2.1.59). Catalysed by 3-hydroxyacyl-[acyl-carrier-protein] dehydratase: BAY15_1375.
Step 9: Enoylpimeloyl-[acp] methyl ester <=> Pimeloyl-[acyl-carrier protein] methyl ester. Reaction R10122. No gene is listed for this step.
Step 10: Pimeloyl-[acyl-carrier protein] methyl ester <=> Pimeloyl-[acyl-carrier protein]. Pimeloyl-[acyl-carrier protein] methyl ester + H2O <=> Pimeloyl-[acyl-carrier protein] + Methanol (R09725, EC 3.1.1.85). Catalysed by pimeloyl-[acyl-carrier protein] methyl ester esterase: BAY15_3547.

## Ubiquinone biosynthesis, prokaryotes, chorismate (+ polyprenyl-PP) => ubiquinol (module M00117, partly present)
Step 1: Chorismate <=> 4-Hydroxybenzoate. 4-Hydroxybenzoate + Pyruvate <=> Chorismate (R01302, EC 4.1.3.40). Catalysed by chorismate lyase / 3-hydroxybenzoate synthase: BAY15_3657.
Step 2: 4-Hydroxybenzoate + all-trans-Polyprenyl diphosphate <=> 4-Hydroxy-3-polyprenylbenzoate. all-trans-Polyprenyl diphosphate + 4-Hydroxybenzoate <=> 4-Hydroxy-3-polyprenylbenzoate + Diphosphate (R05000, EC 2.5.1.39). Catalysed by 4-hydroxybenzoate polyprenyltransferase: BAY15_3532.
Step 3: 4-Hydroxy-3-polyprenylbenzoate <=> 2-Polyprenylphenol. Reaction R04985. No gene is listed for this step.
Step 4: 2-Polyprenylphenol <=> 2-Polyprenyl-6-hydroxyphenol. Reaction R08768. No gene is listed for this step.
Step 5: 2-Polyprenyl-6-hydroxyphenol <=> 2-Polyprenyl-6-methoxyphenol. 2-Polyprenyl-6-hydroxyphenol + S-Adenosyl-L-methionine <=> 2-Polyprenyl-6-methoxyphenol + S-Adenosyl-L-homocysteine (R08769, EC 2.1.1.222). Catalysed by 2-polyprenyl-6-hydroxyphenyl methylase / 3-demethylubiquinone-9 3-methyltransferase: BAY15_2482.
Step 6: 2-Polyprenyl-6-methoxyphenol <=> 2-Methoxy-6-all-trans-polyprenyl-1,4-benzoquinol. 2-Polyprenyl-6-methoxyphenol + Oxygen <=> 2-Methoxy-6-all-trans-polyprenyl-1,4-benzoquinol + H2O (R12658, EC 1.14.13.-). Catalysed by 2-octaprenyl-6-methoxyphenol hydroxylase: BAY15_0861.
Step 7: 2-Methoxy-6-all-trans-polyprenyl-1,4-benzoquinol <=> 5-Methoxy-2-methyl-3-(all-trans-polyprenyl)benzene-1,4-diol. S-Adenosyl-L-methionine + 2-Methoxy-6-all-trans-polyprenyl-1,4-benzoquinol <=> S-Adenosyl-L-homocysteine + 5-Methoxy-2-methyl-3-(all-trans-polyprenyl)benzene-1,4-diol (R09737, EC 2.1.1.201). Catalysed by demethylmenaquinone methyltransferase / 2-methoxy-6-polyprenyl-1,4-benzoquinol methylase: BAY15_3210.
Step 8: 5-Methoxy-2-methyl-3-(all-trans-polyprenyl)benzene-1,4-diol <=> 3-Demethylubiquinol. 5-Methoxy-2-methyl-3-(all-trans-polyprenyl)benzene-1,4-diol + Reduced acceptor + Oxygen <=> 3-Demethylubiquinol + Acceptor + H2O (R12067, EC 1.14.99.60). Catalysed by 3-demethoxyubiquinol 3-hydroxylase: BAY15_0862; 3-demethoxyubiquinol 3-hydroxylase: BAY15_3457.
Step 9: 3-Demethylubiquinol <=> Ubiquinol. S-Adenosyl-L-methionine + 3-Demethylubiquinol <=> S-Adenosyl-L-homocysteine + Ubiquinol (R12657, EC 2.1.1.64). Catalysed by 2-polyprenyl-6-hydroxyphenyl methylase / 3-demethylubiquinone-9 3-methyltransferase: BAY15_2482.

## NAD biosynthesis, tryptophan => quinolinate => NAD (module M00912, partly present)
Step 1: L-Tryptophan <=> L-Formylkynurenine. L-Tryptophan + Oxygen <=> L-Formylkynurenine (R00678, EC 1.13.11.11). Catalysed by tryptophan 2,3-dioxygenase: BAY15_3491.
Step 2: L-Formylkynurenine <=> L-Kynurenine. Reaction R01959. No gene is listed for this step.
Step 3: L-Kynurenine <=> 3-Hydroxy-L-kynurenine. L-Kynurenine + Oxygen + NADPH + H+ <=> 3-Hydroxy-L-kynurenine + NADP+ + H2O (R01960, EC 1.14.13.9). Catalysed by kynurenine 3-monooxygenase: BAY15_2346.
Step 4: 3-Hydroxy-L-kynurenine <=> 3-Hydroxyanthranilate. 3-Hydroxy-L-kynurenine + H2O <=> 3-Hydroxyanthranilate + L-Alanine (R02668, EC 3.7.1.3). Catalysed by kynureninase: BAY15_2345.
Step 5: 3-Hydroxyanthranilate <=> 2-Amino-3-carboxymuconate semialdehyde. 3-Hydroxyanthranilate + Oxygen <=> 2-Amino-3-carboxymuconate semialdehyde (R02665, EC 1.13.11.6). Catalysed by 3-hydroxyanthranilate 3,4-dioxygenase: BAY15_2344.
Step 6: 2-Amino-3-carboxymuconate semialdehyde <=> Quinolinate. Quinolinate + H2O <=> 2-Amino-3-carboxymuconate semialdehyde (R04293). Non-enzymatic.
Step 7: Quinolinate <=> Nicotinate D-ribonucleotide. Nicotinate D-ribonucleotide + Diphosphate + CO2 <=> Quinolinate + 5-Phospho-alpha-D-ribose 1-diphosphate (R03348, EC 2.4.2.19). Catalysed by nicotinate-nucleotide pyrophosphorylase (carboxylating): BAY15_1484.
Step 8: Nicotinate D-ribonucleotide <=> Deamino-NAD+. ATP + Nicotinate D-ribonucleotide <=> Diphosphate + Deamino-NAD+ (R03005, EC 2.7.7.18). Catalysed by nicotinate-nucleotide adenylyltransferase: BAY15_2654.
Step 9: Deamino-NAD+ <=> NAD+. ATP + Deamino-NAD+ + L-Glutamine + H2O <=> AMP + Diphosphate + NAD+ + L-Glutamate (R00257, EC 6.3.5.1). Catalysed by NAD+ synthase (glutamine-hydrolysing): BAY15_2914.

## De novo pyrimidine biosynthesis, glutamine (+ PRPP) => UMP (module M00051, partly present)
Step 1: L-Glutamine <=> Carbamoyl phosphate. 2 ATP + L-Glutamine + HCO3- + H2O <=> 2 ADP + Orthophosphate + L-Glutamate + Carbamoyl phosphate (R00575, EC 6.3.5.5). Catalysed by carbamoyl-phosphate synthase large subunit: BAY15_1789; carbamoyl-phosphate synthase small subunit: BAY15_1788.
Step 2: Carbamoyl phosphate <=> N-Carbamoyl-L-aspartate. Carbamoyl phosphate + L-Aspartate <=> Orthophosphate + N-Carbamoyl-L-aspartate (R01397, EC 2.1.3.2). Catalysed by aspartate carbamoyltransferase catalytic subunit: BAY15_1097.
Step 3: N-Carbamoyl-L-aspartate <=> (S)-Dihydroorotate. (S)-Dihydroorotate + H2O <=> N-Carbamoyl-L-aspartate (R01993, EC 3.5.2.3). Catalysed by dihydroorotase: BAY15_2478.
Step 4: (S)-Dihydroorotate <=> Orotate. (S)-Dihydroorotate + Quinone <=> Orotate + Hydroquinone (R01868, EC 1.3.5.2). Catalysed by dihydroorotate dehydrogenase: BAY15_1730.
Step 5: Orotate + 5-Phospho-alpha-D-ribose 1-diphosphate <=> Orotidine 5'-phosphate. Orotidine 5'-phosphate + Diphosphate <=> Orotate + 5-Phospho-alpha-D-ribose 1-diphosphate (R01870, EC 2.4.2.10). Catalysed by orotate phosphoribosyltransferase: BAY15_0506.
Step 6: Orotidine 5'-phosphate <=> UMP. Orotidine 5'-phosphate <=> UMP + CO2 (R00965, EC 4.1.1.23). Catalysed by orotidine-5'-phosphate decarboxylase: BAY15_0192.

## Thiamine biosynthesis, prokaryotes, AIR (+ DXP/tyrosine) => TMP/TPP (module M00127, partly present)
Step 1: Sulfur-carrier protein <=> Adenylyl-[sulfur-carrier protein]. Reaction R07459. No gene is listed for this step.
Step 2: Adenylyl-[sulfur-carrier protein] <=> Thiocarboxy-[sulfur-carrier protein]. Reaction R07461. No gene is listed for this step.
Step 3: New starting compound: L-Tyrosine <=> Iminoglycine. Reaction R10246. No gene is listed for this step.
Step 4: 1-Deoxy-D-xylulose 5-phosphate + Iminoglycine + Thiocarboxy-[sulfur-carrier protein] <=> 2-[(2R,5Z)-2-Carboxy-4-methylthiazol-5(2H)-ylidene]ethyl phosphate. 1-Deoxy-D-xylulose 5-phosphate + Iminoglycine + Thiocarboxy-[sulfur-carrier protein] <=> 2-[(2R,5Z)-2-Carboxy-4-methylthiazol-5(2H)-ylidene]ethyl phosphate + Sulfur-carrier protein + 2 H2O (R10247, EC 2.8.1.10). Catalysed by thiazole synthase: BAY15_2948.
Step 5: 2-[(2R,5Z)-2-Carboxy-4-methylthiazol-5(2H)-ylidene]ethyl phosphate <=> 2-(2-Carboxy-4-methylthiazol-5-yl)ethyl phosphate. Reaction R09977. No gene is listed for this step.
Step 6: New starting compound: Aminoimidazole ribotide <=> 4-Amino-2-methyl-5-(phosphooxymethyl)pyrimidine. Aminoimidazole ribotide + S-Adenosyl-L-methionine <=> 4-Amino-2-methyl-5-(phosphooxymethyl)pyrimidine + 5'-Deoxyadenosine + L-Methionine + Formate + CO (R03472, EC 4.1.99.17). Catalysed by phosphomethylpyrimidine synthase: BAY15_3065.
Step 7: 4-Amino-2-methyl-5-(phosphooxymethyl)pyrimidine <=> 4-Amino-5-hydroxymethyl-2-methylpyrimidine diphosphate. ATP + 4-Amino-2-methyl-5-(phosphooxymethyl)pyrimidine <=> ADP + 4-Amino-5-hydroxymethyl-2-methylpyrimidine diphosphate (R04509, EC 2.7.4.7). Catalysed by hydroxymethylpyrimidine/phosphomethylpyrimidine kinase: BAY15_1569.
Step 8: 4-Amino-5-hydroxymethyl-2-methylpyrimidine diphosphate + 2-(2-Carboxy-4-methylthiazol-5-yl)ethyl phosphate <=> Thiamin monophosphate. 4-Amino-5-hydroxymethyl-2-methylpyrimidine diphosphate + 2-(2-Carboxy-4-methylthiazol-5-yl)ethyl phosphate <=> Thiamin monophosphate + Diphosphate + CO2 (R10712, EC 2.5.1.3). Catalysed by thiamine-phosphate pyrophosphorylase: BAY15_3033.
Step 9: Thiamin monophosphate <=> Thiamin diphosphate. ATP + Thiamin monophosphate <=> ADP + Thiamin diphosphate (R00617, EC 2.7.4.16). Catalysed by thiamine-monophosphate kinase: BAY15_0787.

## Pyridoxal phosphate biosynthesis, erythrose-4P => pyridoxal-P (module M00124, partly present)
Step 1: D-Erythrose 4-phosphate <=> 4-Phospho-D-erythronate. Reaction R01825. No gene is listed for this step.
Step 2: 4-Phospho-D-erythronate <=> 2-Oxo-3-hydroxy-4-phosphobutanoate. Reaction R04210. No gene is listed for this step.
Step 3: 2-Oxo-3-hydroxy-4-phosphobutanoate <=> O-Phospho-4-hydroxy-L-threonine. O-Phospho-4-hydroxy-L-threonine + 2-Oxoglutarate <=> 2-Oxo-3-hydroxy-4-phosphobutanoate + L-Glutamate (R05085, EC 2.6.1.52). Catalysed by phosphoserine aminotransferase: BAY15_2298.
Step 4: O-Phospho-4-hydroxy-L-threonine <=> 2-Amino-3-oxo-4-phosphonooxybutyrate. O-Phospho-4-hydroxy-L-threonine + NAD+ <=> 2-Amino-3-oxo-4-phosphonooxybutyrate + NADH + H+ (R05681, EC 1.1.1.262). Catalysed by 4-hydroxythreonine-4-phosphate dehydrogenase: BAY15_0855.
Step 5: 2-Amino-3-oxo-4-phosphonooxybutyrate <=> 3-Amino-2-oxopropyl phosphate. 2-Amino-3-oxo-4-phosphonooxybutyrate <=> 3-Amino-2-oxopropyl phosphate + CO2 (R07406, EC 1.1.1.262). Catalysed by 4-hydroxythreonine-4-phosphate dehydrogenase: BAY15_0855.
Step 6: 3-Amino-2-oxopropyl phosphate <=> Pyridoxine phosphate. 3-Amino-2-oxopropyl phosphate + 1-Deoxy-D-xylulose 5-phosphate <=> Pyridoxine phosphate + Orthophosphate + 2 H2O (R05838, EC 2.6.99.2). Catalysed by pyridoxine 5-phosphate synthase: BAY15_0130.
Step 7: Pyridoxine phosphate <=> Pyridoxal phosphate. Pyridoxine phosphate + Oxygen <=> Hydrogen peroxide + Pyridoxal phosphate (R00278, EC 1.4.3.5). Catalysed by pyridoxamine 5'-phosphate oxidase: BAY15_2787.

## Trehalose biosynthesis, D-glucose-1P => trehalose (module M00565, partly present)
Step 1: D-Glucose 1-phosphate <=> ADP-glucose. Reaction R00948. No gene is listed for this step.
Step 2: ADP-glucose <=> Amylose. ADP-glucose + Amylose <=> ADP + Amylose (R02421, EC 2.4.1.21). Catalysed by starch synthase: BAY15_2110.
Step 3: Amylose <=> Starch (R02110, EC 2.4.1.18). Catalysed by 1,4-alpha-glucan branching enzyme: BAY15_2109.
Step 4: Starch <=> Maltodextrin. Starch + n H2O <=> (n+1) Maltodextrin (R11261, EC 3.2.1.68). Catalysed by isoamylase: BAY15_2104.
Step 5: Maltodextrin <=> 1-alpha-D-[(1->4)-alpha-D-Glucosyl](n-1)-alpha-D-glucopyranoside (R01824, EC 5.4.99.15). Catalysed by (1->4)-alpha-D-glucan 1-alpha-D-glucosylmutase: BAY15_2106.
Step 6: 1-alpha-D-[(1->4)-alpha-D-Glucosyl](n-1)-alpha-D-glucopyranoside <=> alpha,alpha-Trehalose. 1-alpha-D-[(1->4)-alpha-D-Glucosyl](n-1)-alpha-D-glucopyranoside + H2O <=> alpha,alpha-Trehalose + Maltodextrin (R11256, EC 3.2.1.141). Catalysed by maltooligosyltrehalose trehalohydrolase: BAY15_2108.

## Molybdenum cofactor biosynthesis, GTP => molybdenum cofactor (module M00880, partly present)
Step 1: GTP <=> (8S)-3',8-Cyclo-7,8-dihydroguanosine 5'-triphosphate. GTP + S-Adenosyl-L-methionine + Reduced acceptor <=> (8S)-3',8-Cyclo-7,8-dihydroguanosine 5'-triphosphate + 5'-Deoxyadenosine + L-Methionine + Acceptor (R09394, EC 4.1.99.22). Catalysed by GTP 3',8-cyclase: BAY15_2088.
Step 2: (8S)-3',8-Cyclo-7,8-dihydroguanosine 5'-triphosphate <=> Precursor Z. (8S)-3',8-Cyclo-7,8-dihydroguanosine 5'-triphosphate + H2O <=> Precursor Z + Diphosphate (R11372, EC 4.6.1.17). Catalysed by cyclic pyranopterin monophosphate synthase: BAY15_2089.
Step 3: Precursor Z <=> Molybdopterin. Precursor Z + 2 Thiocarboxy-[sulfur-carrier protein] <=> Molybdopterin + 2 Sulfur-carrier protein (R09395, EC 2.8.1.12). Catalysed by molybdopterin synthase catalytic subunit: BAY15_2092.
Step 4: Molybdopterin <=> Adenylated molybdopterin. Reaction R09726. No gene is listed for this step.
Step 5: Adenylated molybdopterin <=> Molybdoenzyme molybdenum cofactor. Adenylated molybdopterin + Molybdate <=> Molybdoenzyme molybdenum cofactor + AMP + H2O (R09735, EC 2.10.1.1). Catalysed by molybdopterin molybdotransferase: BAY15_2087.

## C1-unit interconversion, prokaryotes (module M00140, partly present)
Step 1: Tetrahydrofolate <=> 5,10-Methylenetetrahydrofolate. 5,10-Methylenetetrahydrofolate + Glycine + H2O <=> Tetrahydrofolate + L-Serine (R00945, EC 2.1.2.1). Catalysed by glycine hydroxymethyltransferase: BAY15_0776.
Step 2: 5,10-Methylenetetrahydrofolate <=> 5,10-Methenyltetrahydrofolate. 5,10-Methylenetetrahydrofolate + NADP+ <=> 5,10-Methenyltetrahydrofolate + NADPH (R01220, EC 1.5.1.5). Catalysed by methylenetetrahydrofolate dehydrogenase (NADP+) / methenyltetrahydrofolate cyclohydrolase: BAY15_1716.
Step 3: 5,10-Methenyltetrahydrofolate <=> 10-Formyltetrahydrofolate. 5,10-Methenyltetrahydrofolate + H2O <=> 10-Formyltetrahydrofolate + H+ (R01655, EC 3.5.4.9). Catalysed by methylenetetrahydrofolate dehydrogenase (NADP+) / methenyltetrahydrofolate cyclohydrolase: BAY15_1716.
Step 4: 10-Formyltetrahydrofolate <=> Tetrahydrofolate. Reaction R00943. No gene is listed for this step.

## Isoleucine biosynthesis, pyruvate => 2-oxobutanoate (module M00535, partly present)
Step 1: Pyruvate <=> (R)-2-Methylmalate. Reaction R07399. No gene is listed for this step.
Step 2: (R)-2-Methylmalate <=> 2-Methylmaleate. (R)-2-Methylmalate <=> 2-Methylmaleate + H2O (R03896, EC 4.2.1.35). Catalysed by 3-isopropylmalate/(R)-2-methylmalate dehydratase large subunit: BAY15_3074; 3-isopropylmalate/(R)-2-methylmalate dehydratase small subunit: BAY15_3075.
Step 3: 2-Methylmaleate <=> D-erythro-3-Methylmalate. 2-Methylmaleate + H2O <=> D-erythro-3-Methylmalate (R03898, EC 4.2.1.35). Catalysed by 3-isopropylmalate/(R)-2-methylmalate dehydratase large subunit: BAY15_3074; 3-isopropylmalate/(R)-2-methylmalate dehydratase small subunit: BAY15_3075.
Step 4: D-erythro-3-Methylmalate <=> 2-Oxobutanoate. 2-Oxobutanoate + CO2 + NADH + H+ <=> D-erythro-3-Methylmalate + NAD+ (R00994, EC 1.1.1.85). Catalysed by 3-isopropylmalate dehydrogenase: BAY15_3076.

## Guanine ribonucleotide degradation, GMP => Urate (module M00959, partly present)
Step 1: GMP <=> Guanosine. GMP + H2O <=> Guanosine + Orthophosphate (R01227, EC 3.1.3.5). Catalysed by 5'-nucleotidase: BAY15_2350; 5'/3'-nucleotidase: BAY15_1543.
Step 2: Guanosine <=> Guanine. Guanosine + Orthophosphate <=> Guanine + alpha-D-Ribose 1-phosphate (R02147, EC 2.4.2.1). Catalysed by purine-nucleoside/S-methyl-5'-thioadenosine phosphorylase / adenosine deaminase: BAY15_2910.
Step 3: Guanine <=> Xanthine. Reaction R01676. No gene is listed for this step.
Step 4: Xanthine <=> Urate. Reaction R02103 (BAY15_2086, BAY15_2095, BAY15_2085, BAY15_2094, BAY15_2084, BAY15_2093), as in step 7 of module M00958.

## Thiamine salvage pathway, HMP/HET => TMP (module M00899, partly present)
Step 1: 5-(2-Hydroxyethyl)-4-methylthiazole <=> 4-Methyl-5-(2-phosphooxyethyl)thiazole. Reaction R04448. No gene is listed for this step.
Step 2: New starting compound: 4-Amino-5-hydroxymethyl-2-methylpyrimidine <=> 4-Amino-2-methyl-5-(phosphooxymethyl)pyrimidine. ATP + 4-Amino-5-hydroxymethyl-2-methylpyrimidine <=> ADP + 4-Amino-2-methyl-5-(phosphooxymethyl)pyrimidine (R03471, EC 2.7.1.49). Catalysed by hydroxymethylpyrimidine/phosphomethylpyrimidine kinase: BAY15_1569.
Step 3: 4-Amino-2-methyl-5-(phosphooxymethyl)pyrimidine <=> 4-Amino-5-hydroxymethyl-2-methylpyrimidine diphosphate. Reaction R04509 (BAY15_1569), as in step 7 of module M00127.
Step 4: 4-Amino-5-hydroxymethyl-2-methylpyrimidine diphosphate + 4-Methyl-5-(2-phosphooxyethyl)thiazole <=> Thiamin monophosphate. 4-Amino-5-hydroxymethyl-2-methylpyrimidine diphosphate + 4-Methyl-5-(2-phosphooxyethyl)thiazole <=> Diphosphate + Thiamin monophosphate (R03223, EC 2.5.1.3). Catalysed by thiamine-phosphate pyrophosphorylase: BAY15_3033.

## Serine biosynthesis, glycerate-3P => serine (module M00020, partly present)
Step 1: 3-Phospho-D-glycerate <=> 3-Phosphonooxypyruvate. 3-Phospho-D-glycerate + NAD+ <=> 3-Phosphonooxypyruvate + NADH + H+ (R01513, EC 1.1.1.95). Catalysed by D-3-phosphoglycerate dehydrogenase / 2-oxoglutarate reductase: BAY15_1774.
Step 2: 3-Phosphonooxypyruvate <=> O-Phospho-L-serine. O-Phospho-L-serine + 2-Oxoglutarate <=> 3-Phosphonooxypyruvate + L-Glutamate (R04173, EC 2.6.1.52). Catalysed by phosphoserine aminotransferase: BAY15_2298.
Step 3: O-Phospho-L-serine <=> L-Serine. Reaction R00582. No gene is listed for this step.

## C10-C20 isoprenoid biosynthesis, bacteria (module M00364, partly present)
Step 1: Dimethylallyl diphosphate + Isopentenyl diphosphate <=> Geranyl diphosphate. Dimethylallyl diphosphate + Isopentenyl diphosphate <=> Diphosphate + Geranyl diphosphate (R01658, EC 2.5.1.1). Catalysed by farnesyl diphosphate synthase: BAY15_2641.
Step 2: Geranyl diphosphate + Isopentenyl diphosphate <=> trans,trans-Farnesyl diphosphate. Geranyl diphosphate + Isopentenyl diphosphate <=> Diphosphate + trans,trans-Farnesyl diphosphate (R02003, EC 2.5.1.10). Catalysed by farnesyl diphosphate synthase: BAY15_2641.
Step 3: trans,trans-Farnesyl diphosphate + Isopentenyl diphosphate <=> Geranylgeranyl diphosphate. Reaction R02061. No gene is listed for this step.

## UDP-GalNAcA biosynthesis, UDP-GlcNAc => UDP-GalNAcA (module M01036, partly present)
Step 1: UDP-N-acetyl-alpha-D-glucosamine <=> UDP-N-acetyl-2-amino-2-deoxy-D-glucuronate. UDP-N-acetyl-alpha-D-glucosamine + 2 NAD+ + H2O <=> UDP-N-acetyl-2-amino-2-deoxy-D-glucuronate + 2 NADH + 2 H+ (R00421, EC 1.1.1.136). Catalysed by UDP-N-acetyl-D-glucosamine/UDP-N-acetyl-D-galactosamine dehydrogenase: BAY15_1520.
Step 2: UDP-N-acetyl-2-amino-2-deoxy-D-glucuronate <=> UDP-N-acetyl-D-galactosaminuronic acid. Reaction R08706. No gene is listed for this step.
Step 3: From the substrate of step 1: UDP-N-acetyl-alpha-D-glucosamine <=> UDP-N-acetyl-D-galactosamine. Reaction R00418. No gene is listed for this step.
Step 4: UDP-N-acetyl-D-galactosamine <=> UDP-N-acetyl-D-galactosaminuronic acid. UDP-N-acetyl-D-galactosamine + 2 NAD+ + H2O <=> UDP-N-acetyl-D-galactosaminuronic acid + 2 NADH + 2 H+ (R06894, EC 1.1.1.-). Catalysed by UDP-N-acetyl-D-glucosamine/UDP-N-acetyl-D-galactosamine dehydrogenase: BAY15_1520.

## Further reactions
3-Oxopropanoate <=> 3-Hydroxypropanoate. 3-Hydroxypropanoate + NADP+ <=> 3-Oxopropanoate + NADPH + H+ (R09289, EC 1.1.1.-). Catalysed by 3-hydroxypropanoate dehydrogenase: BAY15_0572.
3-Hydroxypropionyl-CoA <=> Propenoyl-CoA. 3-Hydroxypropionyl-CoA <=> Propenoyl-CoA + H2O (R03045, EC 4.2.1.17). Catalysed by 3-hydroxyacyl-CoA dehydrogenase / enoyl-CoA hydratase / 3-hydroxybutyryl-CoA epimerase: BAY15_2742.
Propenoyl-CoA <=> Propanoyl-CoA. Propanoyl-CoA + NADP+ <=> Propenoyl-CoA + NADPH + H+ (R00919, EC 1.3.1.-). Catalysed by acrylyl-CoA reductase (NADPH): BAY15_0606, BAY15_2773.
2-Hydroxy-2,4-pentadienoate <=> 4-Hydroxy-2-oxopentanoate. 2-Hydroxy-2,4-pentadienoate + H2O <=> 4-Hydroxy-2-oxopentanoate (R02601, EC 4.2.1.80). Catalysed by 2-keto-4-pentenoate hydratase: BAY15_0161.
3-Oxo-OPC8-CoA <=> OPC6-CoA. OPC6-CoA + Acetyl-CoA <=> CoA + 3-Oxo-OPC8-CoA (R07891, EC 2.3.1.16). Catalysed by acetyl-CoA acyltransferase: BAY15_1704.
3-Oxo-OPC6-CoA <=> OPC4-CoA. OPC4-CoA + Acetyl-CoA <=> CoA + 3-Oxo-OPC6-CoA (R07895, EC 2.3.1.16). Catalysed by acetyl-CoA acyltransferase: BAY15_1704.
3-Oxo-OPC4-CoA <=> (+)-7-Isojasmonic acid CoA. (+)-7-Isojasmonic acid CoA + Acetyl-CoA <=> CoA + 3-Oxo-OPC4-CoA (R07899, EC 2.3.1.16). Catalysed by acetyl-CoA acyltransferase: BAY15_1704.
Acetoacetyl-CoA <=> (R)-3-Hydroxybutanoyl-CoA. (R)-3-Hydroxybutanoyl-CoA + NADP+ <=> Acetoacetyl-CoA + NADPH + H+ (R01977, EC 1.1.1.36). Catalysed by acetoacetyl-CoA reductase: BAY15_2492, BAY15_3101.
2-Oxoglutarate <=> L-Glutamate. L-Glutamate + NADP+ + H2O <=> 2-Oxoglutarate + Ammonia + NADPH + H+ (R00248, EC 1.4.1.13). Catalysed by glutamate synthase (NADPH) large chain: BAY15_0204; glutamate synthase (NADPH) small chain: BAY15_0203.
Uroporphyrinogen III <=> Precorrin 2. 2 S-Adenosyl-L-methionine + Uroporphyrinogen III <=> 2 S-Adenosyl-L-homocysteine + Precorrin 2 (R03194, EC 2.1.1.107). Catalysed by uroporphyrin-III C-methyltransferase: BAY15_0259.
